One subsystem of Path2Models BMID000000140962, a genome-scale metabolic model of Geobacter uraniireducens (strain Rf4): 53 reactions and 66 genes.
The model assigns no subsystems; reactions are grouped by the KEGG pathway of their KEGG reaction, so a group may be only a fragment of its pathway. Arrows are two-way because the pipeline did not curate directions.

reaction | equation | compartment | EC | gene rule | PMID
2-(Nomega-L-arginino)succinate arginine-lyase (fumarate-forming) | L-argininium(1+) + fumarate(2-) <-> (N(omega)-L-arginino)succinate(1-) | intracellular | 4.3.2.1 | Gura_0231 or MetaCyc_GI6A_233_MONOMER | -
L-Citrulline:L-aspartate ligase (AMP-forming) | H(+) + diphosphate(3-) + AMP + (N(omega)-L-arginino)succinate(1-) <-> L-citrulline zwitterion + ATP + L-aspartate(1-) | intracellular | 6.3.4.5 | Gura_0228 or MetaCyc_GI6A_230_MONOMER | -
Carbamoyl-phosphate:L-ornithine carbamoyltransferase | H(+) + L-citrulline zwitterion + phosphate <-> L-ornithinium(1+) + carbamoyl phosphate(2-) | intracellular | 2.1.3.3 | Gura_0227 or MetaCyc_GI6A_229_MONOMER | -
N2-Acetyl-L-ornithine amidohydrolase | H2O + N(2)-acetyl-L-ornithine zwitterion <-> L-ornithinium(1+) + acetate | intracellular | 3.5.1.14, 3.5.1.16 | Gura_4337 or Gura_1795 or MetaCyc_GI6A_1076_MONOMER | -
N2-Acetyl-L-ornithine:L-glutamate N-acetyltransferase | L-ornithinium(1+) + N-acetyl-L-glutamate(2-) <-> N(2)-acetyl-L-ornithine zwitterion + L-glutamate | intracellular | 2.3.1.35 | Gura_1795 or Gura_4337 or MetaCyc_GI6A_1816_MONOMER | -
N2-Acetyl-L-ornithine:2-oxoglutarate aminotransferase | 2-oxoglutarate + N(2)-acetyl-L-ornithine zwitterion <-> 2-acetamido-5-oxopentanoate + L-glutamate | intracellular | 2.6.1.11 | Gura_0226 or MetaCyc_GI6A_228_MONOMER | -
N-acetyl-L-glutamate-5-semialdehyde:NADP+ 5-oxidoreductase (phosphrylating) | H(+) + N-acetyl-L-gamma-glutamyl phosphate(3-) + NADPH <-> 2-acetamido-5-oxopentanoate + NADP(+) + phosphate | intracellular | 1.2.1.38 | Gura_1051 or MetaCyc_GI6A_1060_MONOMER | -
L-Glutamate:NADP+ oxidoreductase (deaminating) | H2O + NADP(+) + L-glutamate <-> H(+) + NH4(+) + 2-oxoglutarate + NADPH | intracellular | 1.4.1.13, 1.4.1.2, 1.4.1.3, 1.4.1.4 | Gura_2895 or Gura_2800 or Gura_0111 or Gura_0393 or Gura_0956 or Gura_2411 or Gura_2501 or Gura_3354 or MetaCyc_GI6A_2528_MONOMER or MetaCyc_GI6A_2532_MONOMER or MetaCyc_GI6A_2843_MONOMER | -
L-glutamate:NAD+ oxidoreductase (deaminating) | H2O + NAD(+) + L-glutamate <-> H(+) + NADH(2-) + NH4(+) + 2-oxoglutarate | intracellular | 1.4.1.2, 1.4.1.3, 1.4.1.4 | Gura_0111 or Gura_0956 or Gura_2895 or Gura_2800 or Gura_0393 or Gura_2411 or Gura_2501 or Gura_3354 | -
L-erythro-4-hydroxyglutamate:2-oxoglutarate aminotransferase | 2-oxoglutarate + 4-hydroxy-L-glutamate(1-) <-> L-glutamate + D-4-hydroxy-2-oxoglutarate | intracellular | 2.6.1.1, 2.6.1.23 | Gura_2501 or Gura_3354 | -
D-Aspartate:2-oxoglutarate aminotransferase | 4-hydroxy-L-glutamate(1-) + oxaloacetate <-> D-4-hydroxy-2-oxoglutarate + D-aspartate(1-) | intracellular | 2.6.1.21 | Gura_2501 or Gura_3354 | -
L-Glutamate:ammonia ligase (ADP-forming) | H(+) + L-glutamine zwitterion + ADP + phosphate <-> NH4(+) + ATP + L-glutamate | intracellular | 6.3.1.2 | Gura_2228 or MetaCyc_GI6A_2259_MONOMER | -
(S)-1-pyrroline-5-carboxylate:NAD+ oxidoreductase | 2 H2O + (S)-1-pyrroline-5-carboxylate + NAD(+) <-> H(+) + NADH(2-) + L-glutamate | intracellular | 1.5.1.-, 1.5.1.12 | Gura_1871 | -
(S)-1-pyrroline-5-carboxylate:NADP+ oxidoreductase | 2 H2O + (S)-1-pyrroline-5-carboxylate + NADP(+) <-> H(+) + NADPH + L-glutamate | intracellular | 1.5.1.12 | Gura_1871 or MetaCyc_GI6A_1892_MONOMER | -
acetyl-CoA:L-glutamate N-acetyltransferase | H(+) + CoA + N-acetyl-L-glutamate(2-) <-> acetyl-CoA(4-) + L-glutamate | intracellular | 2.1.4.1, 2.3.1.1 | Gura_1708 or Gura_1795 or MetaCyc_GI6A_1729_MONOMER | -
L-Glutamate 5-semialdehyde:NAD+ oxidoreductase | H2O + L-glutamic 5-semialdehyde zwitterion + NAD(+) <-> 2 H(+) + NADH(2-) + L-glutamate | intracellular | 1.5.1.12 | Gura_1871 | -
ATP:L-glutamate 5-phosphotransferase | ATP + L-glutamate <-> L-gamma-glutamyl phosphate(2-) + ADP | intracellular | 2.7.2.11 | Gura_4132 or MetaCyc_GI6A_4187_MONOMER | -
L-glutamate-5-semialdehyde:NADP+ 5-oxidoreductase (phosphorylating) | H(+) + L-gamma-glutamyl phosphate(2-) + NADPH <-> L-glutamic 5-semialdehyde zwitterion + NADP(+) + phosphate | intracellular | 1.2.1.41 | Gura_4131 or MetaCyc_GI6A_4186_MONOMER | -
R03314 | H(+) + H2O + (S)-1-pyrroline-5-carboxylate <-> L-glutamic 5-semialdehyde zwitterion | intracellular | - | - | -
L-Proline:NADP+ 5-oxidoreductase | 2 H(+) + (S)-1-pyrroline-5-carboxylate + NADPH <-> L-proline + NADP(+) | intracellular | 1.5.1.2 | Gura_0979 or Gura_1871 or MetaCyc_GI6A_988_MONOMER | -
trans-4-Hydroxy-L-proline:NADP+ 5-oxidoreductase | H(+) + H(+) + NADPH + 1-pyrroline-3-hydroxy-5-carboxylate <-> NADP(+) + trans-4-hydroxy-L-proline zwitterion | intracellular | 1.5.1.12, 1.5.1.2 | Gura_0979 | -
trans-4-Hydroxy-L-proline:NAD+ 5-oxidoreductase | H(+) + H(+) + NADH(2-) + 1-pyrroline-3-hydroxy-5-carboxylate <-> NAD(+) + trans-4-hydroxy-L-proline zwitterion | intracellular | 1.5.1.12, 1.5.1.2 | Gura_0979 | -
trans-4-Hydroxy-L-proline:(acceptor) oxidoreductase | H(+) + FADH2 + 1-pyrroline-3-hydroxy-5-carboxylate <-> trans-4-hydroxy-L-proline zwitterion + FAD | intracellular | 1.5.-.-, 1.5.1.12, 1.5.99.8 | Gura_0979 | -
L-Proline:NAD+ 5-oxidoreductase | H(+) + H(+) + NADH(2-) + (S)-1-pyrroline-5-carboxylate <-> L-proline + NAD(+) | intracellular | 1.5.1.2, 1.5.99.8 | Gura_0979 or Gura_1871 | -
L-1-Pyrroline-3-hydroxy-5-carboxylate:NAD+ oxidoreductase | 2 H2O + NAD(+) + 1-pyrroline-3-hydroxy-5-carboxylate <-> H(+) + NADH(2-) + 4-hydroxy-L-glutamate(1-) | intracellular | 1.5.1.-, 1.5.1.12 | Gura_1871 or MetaCyc_GI6A_1892_MONOMER | -
L-1-Pyrroline-3-hydroxy-5-carboxylate:NADP+ oxidoreductase | 2 H2O + NADP(+) + 1-pyrroline-3-hydroxy-5-carboxylate <-> H(+) + 4-hydroxy-L-glutamate(1-) + NADPH | intracellular | 1.5.1.12 | Gura_1871 | -
L-erythro-4-Hydroxyglutamate:NAD+ oxidoreductase | H2O + L-4-hydroxyglutamate semialdehyde + NAD(+) <-> 2 H(+) + NADH(2-) + 4-hydroxy-L-glutamate(1-) | intracellular | 1.5.1.12, 1.5.99.8 | Gura_1871 | -
4-aminobutanal:NAD+ 1-oxidoreductase | H2O + 4-ammoniobutanal + NAD(+) <-> 2 H(+) + NADH(2-) + 4-aminobutanoate | intracellular | 1.2.1.-, 1.2.1.19, 1.2.1.3 | Gura_3314 | -
4-Aminobutyraldehyde:NAD+ oxidoreductase | H2O + 4-ammoniobutanal + NADP(+) <-> 2 H(+) + 4-aminobutanoate + NADPH | intracellular | 1.2.1.3 | Gura_3314 | -
N4-Acetylaminobutanal:NAD+ oxidoreductase | 2 H(+) + NADH(2-) + 4-acetamidobutanoate <-> 4-acetamidobutanal + H2O + NAD(+) | intracellular | 1.2.1.3 | Gura_3314 or MetaCyc_GI6A_1042_MONOMER or MetaCyc_GI6A_1599_MONOMER or MetaCyc_GI6A_3362_MONOMER or MetaCyc_GI6A_3587_MONOMER | -
N-succinyl-L-glutamate 5-semialdehyde:NAD+ oxidoreductase | 2 H(+) + NADH(2-) + N-(3-carboxylatopropanoyl)-L-glutamate(3-) <-> N-succinyl-L-glutamic 5-semialdehyde(2-) + H2O + NAD(+) | intracellular | 1.2.1.71 | MetaCyc_GI6A_1042_MONOMER or MetaCyc_GI6A_1599_MONOMER or MetaCyc_GI6A_3362_MONOMER or MetaCyc_GI6A_3587_MONOMER | -
N2-succinyl-L-ornithine:2-oxoglutarate 5-aminotransferase | N(2)-succinyl-L-ornithinate(1-) + 2-oxoglutarate <-> N-succinyl-L-glutamic 5-semialdehyde(2-) + L-glutamate | intracellular | 2.6.1.81 | MetaCyc_GI6A_228_MONOMER | -
L-Glutamine amidohydrolase | H2O + L-glutamine zwitterion <-> NH4(+) + L-glutamate | intracellular | 1.4.1.13, 1.4.7.1, 3.5.1.2, 3.5.1.38, 4.3.3.6, 6.3.5.4, 6.3.5.5 | Gura_2228 or MetaCyc_GI6A_1366_MONOMER or MetaCyc_GI6A_1371_MONOMER or MetaCyc_GI6A_1885_MONOMER or MetaCyc_GI6A_2528_MONOMER or MetaCyc_GI6A_400_MONOMER or MetaCyc_GI6A_1879_MONOMER or MetaCyc_GI6A_2532_MONOMER | -
N-succinyl-L-glutamate amidohydrolase | succinate(2-) + L-glutamate <-> N-(3-carboxylatopropanoyl)-L-glutamate(3-) + H2O | intracellular | 3.5.1.96 | - | -
Agmatine iminohydrolase | H2O + agmatinium(2+) <-> N-carbamoylputrescinium(1+) + NH4(+) | intracellular | 3.5.3.12 | Gura_1447 or MetaCyc_GI6A_1467_MONOMER | -
N-Carbamoylputrescine amidohydrolase | 2 H(+) + N-carbamoylputrescinium(1+) + H2O <-> putrescine + CO(2) + NH4(+) | intracellular | 3.5.1.53 | Gura_1446 or MetaCyc_GI6A_1466_MONOMER | -
L-arginine carboxy-lyase (agmatine-forming) | H(+) + L-argininium(1+) <-> CO(2) + agmatinium(2+) | intracellular | 4.1.1.19 | Gura_0983 or MetaCyc_GI6A_992_MONOMER | -
Agmatine amidinohydrolase | H2O + agmatinium(2+) <-> urea + putrescine | intracellular | 3.5.3.11 | Gura_2353 or MetaCyc_GI6A_2390_MONOMER | -
Creatine amidinohydrolase | H2O + creatine zwitterion <-> urea + sarcosine | intracellular | 3.5.3.3 | MetaCyc_GI6A_1419_MONOMER or MetaCyc_GI6A_1596_MONOMER | -
L-Arginine amidinohydrolase | H2O + L-argininium(1+) <-> L-ornithinium(1+) + urea | intracellular | 3.5.3.1 | MetaCyc_GI6A_2390_MONOMER | -
L-ornithine ammonia-lyase (cyclizing; L-proline-forming) | L-ornithinium(1+) <-> L-proline + NH4(+) | intracellular | 4.3.1.12 | - | -
Creatinine iminohydrolase | H(+) + creatinine + H2O <-> NH4(+) + N-methylhydantoin | intracellular | 3.5.4.1, 3.5.4.21 | Gura_4158 | -
N-Methylimidazolidine-2,4-dione amidohydrolase (ATP-hydrolysing) | 2 H(+) + N-carbamoylsarcosinate + ADP + phosphate <-> N-methylhydantoin + 2 H2O + ATP | intracellular | 3.5.2.14 | Gura_4360 | -
Carbon-dioxide:ammonia ligase (ADP-forming,carbamate-phosphorylating) | 3 H(+) + carbamoyl phosphate(2-) + 2 ADP + phosphate <-> CO(2) + NH4(+) + H2O + 2 ATP | intracellular | 6.3.4.16 | MetaCyc_GI6A_1885_MONOMER | -
carboxyspermidine carboxy-lyase (spermidine-forming) | H(+) + carboxyspermidine <-> spermidine(3+) + CO(2) | intracellular | 4.1.1.-, 4.1.1.96 | Gura_0982 | -
carboxynorspermidine carboxy-lyase (norspermidine-forming) | H(+) + carboxynorspermidine <-> CO(2) + bis(3-azaniumylpropyl)azanium | intracellular | 4.1.1.-, 4.1.1.96 | Gura_0982 or MetaCyc_GI6A_991_MONOMER | -
ATP:carbamate phosphotransferase | 2 H(+) + carbamoyl phosphate(2-) + ADP <-> CO(2) + NH4(+) + ATP | intracellular | 2.7.2.2 | - | -
N2-succinyl-L-arginine iminohydrolase (decarboxylating) | 2 H(+) + N(2)-(3-carboxylatopropionyl)-L-arginine(1-) + 2 H2O <-> N(2)-succinyl-L-ornithinate(1-) + CO(2) + 2 NH4(+) | intracellular | 2.6.1.69, 3.5.3.23 | - | -
4-Guanidinobutanamide amidohydrolase | H2O + 4-guanidiniumylbutanamide(1+) <-> 4-guanidinobutanoic acid zwitterion + NH4(+) | intracellular | 3.5.1.4 | MetaCyc_GI6A_4380_MONOMER | -
L-proline:(acceptor) oxidoreductase | H(+) + AH2 + (S)-1-pyrroline-5-carboxylate <-> L-proline + an oxidized electron acceptor | intracellular | 1.5.99.8 | Gura_1871 or Gura_0979 | -
N-acetyl-L-citrulline amidohydrolase | H2O + N-acetyl-L-citrullinate <-> L-citrulline zwitterion + acetate | intracellular | 3.5.1.16, 3.5.1.- | Gura_4337 | -
ATP:N-acetyl-L-glutamate 5-phosphotransferase | ATP + N-acetyl-L-glutamate(2-) <-> N-acetyl-L-gamma-glutamyl phosphate(3-) + ADP | intracellular | 2.7.2.8 | Gura_0225 or MetaCyc_GI6A_227_MONOMER | -
Creatinine amidohydrolase | creatinine + H2O <-> creatine zwitterion | intracellular | 3.5.2.10 | Gura_2123 or MetaCyc_GI6A_2151_MONOMER | -

Subsystem: Arginine and proline metabolism